Urea cycle in Helicobacter pylori OK310
Subsystem of AGORA2 Helicobacter pylori OK310, a genome-scale metabolic model of Helicobacter pylori OK310, version 2.01. It holds 5 reactions and 8 genes.
Reactions are grouped by the subsystem they have in other AGORA2 strains.

1. Arginase, EC 3.5.3.1
   L-arginine + H2O => Ornithine + Urea  (cytoplasm)
   Genes: WP_015429571.1 or HPOK310_RS07375

2. Glycine Amidinotransferase, Cytosolic, EC 2.1.4.1
   L-arginine + Glycine <=> guanidinoacetic acid + Ornithine  (cytoplasm)
   Genes: HPOK310_RS06995 or WP_015429503.1

3. Ornithine Decarboxylase, EC 4.1.1.17
   H+ + Ornithine => CO2 + Putrescine  (cytoplasm)
   Genes: WP_015428697.1 or HPOK310_RS01495

4. Spermidine Synthase, EC 2.5.1.16
   S-Adenosylmethioninamine + Putrescine => 5-Methylthioadenosine + H+ + Spermidine  (cytoplasm)
   Genes: HPOK310_RS02600 or WP_015428869.1

5. L-Glutamate 5-Semialdehyde Dehydratase (Spontaneous)
   L-Glutamate 5-semialdehyde => 1-Pyrroline-5-carboxylate + H2O + H+  (cytoplasm)

Genes: WP_015429571.1, HPOK310_RS07375, HPOK310_RS06995, WP_015429503.1, WP_015428697.1, HPOK310_RS01495, HPOK310_RS02600, WP_015428869.1